Gut microbiome atlas model msp_0752: Glycerolipid metabolism
Organism: Ruminococcus sp. CAG:624 & UBA6407 & UBA4697 (metagenomic species pangenome msp_0752)
9 reactions.
The model file names no subsystems; reactions are grouped by the subsystem or pathway that their identifiers have in BiGG, VMH, KEGG or MetaCyc, so a group may be only a fragment of its pathway.

1. Glycerol:NAD+ oxidoreductase (rxn00763), EC 1.1.1.1, 1.1.1.2, 1.1.1.21, 1.1.1.72
   NADH + H+ + D-Glyceraldehyde → NAD + Glycerol  (cytosol)

2. Glycerol:NADP+ oxidoreductase (rxn00765), EC 1.1.1.1, 1.1.1.2, 1.1.1.21, 1.1.1.72
   NADPH + H+ + D-Glyceraldehyde → NADP + Glycerol  (cytosol)

3. acyl-CoA:sn-glycerol-3-phosphate 1-O-acyltransferase (rxn05901), EC 2.3.1.15
   Glycerol-3-phosphate + Acyl-CoA → CoA + 1-Acyl-sn-glycerol 3-phosphate  (cytosol)

4. 1-acylglycerol-3-phosphate O-acyltransferase (rxn06140), EC 2.3.1.51
   1-Acyl-sn-glycerol 3-phosphate + Acyl-CoA → CoA + 1,2-diacyl-sn-glycerol 3-phosphate  (cytosol)

5. Phosphatidylglycerol:membrane-derived-oligosaccharide-D-glucose (rxn06850), EC 2.7.8.20
   Phosphatidylglycerol + Diglucosyl-diacylglycerol ⇌ 1,2-Diacyl-sn-glycerol + Glycerophosphoglycoglycerolipid  (cytosol)

6. ATP:1,2-diacylglycerol 3-phosphotransferase (rxn06139), EC 2.7.1.107
   ATP + 1,2-Diacyl-sn-glycerol → ADP + 1,2-diacyl-sn-glycerol 3-phosphate  (cytosol)

7. 1,2-Diacyl-sn-glycerol acylhydrolase (rxn06217), EC 3.1.1.3, 3.1.1.79
   H2O + 1,2-Diacyl-sn-glycerol → Carboxylic acid + H+ + Glyceride  (cytosol)

8. Glycerol-ester acylhydrolase (rxn00983), EC 3.1.1.23, 3.1.1.79
   H2O + Glyceride → Carboxylic acid + H+ + Glycerol  (cytosol)

9. Digalactosyl-diacylglycerol galactohydrolase (rxn11609), EC 3.2.1.22
   H2O + DGDG → Galactose + MGDG  (cytosol)